O-glycan degradation in Clostridium botulinum A2 str Kyoto
Subsystem of AGORA2 Clostridium botulinum A2 str Kyoto, a genome-scale metabolic model of Clostridium botulinum A2 str Kyoto, version 2.01. It holds 5 reactions and 2 genes.

1. GD1b synthase
   CMP-N-acetyl-beta-neuraminate(2-) + ganglioside GM1 ⇌ CMP + GD1b + proton  (cytosol)
   Genes: CLM_RS09920

2. GD2 synthase
   N-Acetyl-D-galactosaminyl-1,4-beta-N-acetylneuraminyl-2,3-alpha-D- galactosyl-1,4-beta-D-glucosylceramide + CMP-N-acetyl-beta-neuraminate(2-) ⇌ CMP + GD2 + proton  (cytosol)
   Genes: CLM_RS09920

3. GQ1 synthase
   CMP-N-acetyl-beta-neuraminate(2-) + GT1a ⇌ CMP + GQ1 + proton  (cytosol)
   Genes: CLM_RS09920

4. GT1b synthase
   CMP-N-acetyl-beta-neuraminate(2-) + N-acetylneuraminosyl-D-galactosyl-N-acetyl-D-galactosaminyl-(N-acetylneuraminosyl)-D-galactosyl-D-glucosylceramide dianion ⇌ CMP + GT1b + proton  (cytosol)
   Genes: CLM_RS09920

5. Sialidase, Cytosol (Neu2)
   GT1b + Water → N-acetylneuraminate + GD1b  (cytosol)
   Genes: CLM_RS04770